Alanine, aspartate and glutamate metabolism in Prevotella dentalis (strain ATCC 49559 / DSM 3688 / JCM 13448 / NCTC 12043 / ES 2772)
Subsystem of Path2Models BMID000000142239, a genome-scale metabolic model of Prevotella dentalis (strain ATCC 49559 / DSM 3688 / JCM 13448 / NCTC 12043 / ES 2772). It holds 22 reactions and 24 genes.
The model assigns no subsystems; reactions are grouped by the KEGG pathway of their KEGG reaction, so a group may be only a fragment of its pathway. Arrows are two-way because the pipeline did not curate directions.

reaction | equation | compartment | EC | gene rule | PMID
5-phosphoribosylamine:diphosphate phospho-alpha-D-ribosyltransferase (glutamate-amidating) | H2O + L-glutamine zwitterion + 5-phosphoribosyl diphosphate <=> diphosphate(3-) + 5-phosphonato-D-ribosylaminium(1-) + L-glutamate | intracellular | 2.4.2.14 | Prede_2327 | -
hydrogen-carbonate:L-glutamine amido-ligase (ADP-forming, carbamate-phosphorylating) | H2O + 2 ATP + L-glutamine zwitterion + bicarbonate <=> 2 H(+) + carbamoyl phosphate(2-) + 2 ADP + L-glutamate + phosphate | intracellular | 6.3.5.5 | Prede_2328 or Prede_2329 | -
carbamoyl-phosphate:L-aspartate carbamoyltransferase | H(+) + N-carbamoyl-L-aspartate(2-) + phosphate <=> carbamoyl phosphate(2-) + L-aspartate(1-) | intracellular | 2.1.3.2 | Prede_0757 or Prede_0758 | -
IMP:L-aspartate ligase (GDP-forming) | H(+) + IMP(2-) + L-aspartate(1-) + GTP <=> 2 H(+) + GDP(2-) + N(6)-(1,2-dicarboxylatoethyl)-AMP(4-) + phosphate | intracellular | 6.3.4.4 | Prede_0561 | -
N6-(1,2-dicarboxyethyl)AMP AMP-lyase (fumarate-forming) | AMP + fumarate(2-) <=> N(6)-(1,2-dicarboxylatoethyl)-AMP(4-) | intracellular | 4.3.2.2 | Prede_1066 | -
L-aspartate:ammonia ligase (AMP-forming) | H(+) + diphosphate(3-) + AMP + L-asparagine zwitterion <=> NH4(+) + ATP + L-aspartate(1-) | intracellular | 6.3.1.1, 6.3.5.4 | Prede_0487 or Prede_2324 | -
L-Asparagine amidohydrolase | NH4(+) + L-aspartate(1-) <=> L-asparagine zwitterion + H2O | intracellular | 3.5.1.1, 3.5.1.38, 3.5.5.4 | Prede_2324 or Prede_0487 | -
L-aspartate:L-glutamine amido-ligase (AMP-forming) | H2O + ATP + L-glutamine zwitterion + L-aspartate(1-) <=> H(+) + diphosphate(3-) + AMP + L-asparagine zwitterion + L-glutamate | intracellular | 6.3.5.4 | Prede_0487 or Prede_2324 or Prede_0787 or Prede_1640 | -
L-Aspartate:2-oxoglutarate aminotransferase | oxaloacetate + L-glutamate <=> 2-oxoglutarate + L-aspartate(1-) | intracellular | 2.6.1.1 | Prede_0298 or Prede_0536 | -
L-Glutamate:NADP+ oxidoreductase (transaminating) | H(+) + 2-oxoglutarate + L-glutamine zwitterion + NADPH <=> NADP(+) + 2 L-glutamate | intracellular | 1.4.1.13 | Prede_0787 or Prede_1640 or Prede_0268 or Prede_0298 or Prede_0536 or Prede_0792 | -
L-glutamate:NAD+ oxidoreductase (transaminating) | H(+) + NADH(2-) + 2-oxoglutarate + L-glutamine zwitterion <=> NAD(+) + 2 L-glutamate | intracellular | 1.4.1.14 | Prede_0787 or Prede_1640 or Prede_0268 or Prede_0298 or Prede_0536 or Prede_0792 | -
L-Glutamate:NADP+ oxidoreductase (deaminating) | H2O + NADP(+) + L-glutamate <=> H(+) + NH4(+) + 2-oxoglutarate + NADPH | intracellular | 1.4.1.13, 1.4.1.2, 1.4.1.3, 1.4.1.4 | Prede_0268 or Prede_0792 or Prede_0298 or Prede_0536 or Prede_0787 or Prede_1640 | -
L-glutamate:NAD+ oxidoreductase (deaminating) | H2O + NAD(+) + L-glutamate <=> H(+) + NADH(2-) + NH4(+) + 2-oxoglutarate | intracellular | 1.4.1.2, 1.4.1.3, 1.4.1.4 | Prede_0268 or Prede_0792 or Prede_0298 or Prede_0536 or Prede_0787 or Prede_1640 | -
L-Alanine:2-oxoglutarate aminotransferase | pyruvate + L-glutamate <=> 2-oxoglutarate + L-alanine zwitterion | intracellular | 2.6.1.2 | Prede_1746 or Prede_0298 or Prede_0536 | -
L-Alanine:NAD+ oxidoreductase (deaminating) | H2O + L-alanine zwitterion + NAD(+) <=> H(+) + NADH(2-) + NH4(+) + pyruvate | intracellular | 1.4.1.1 | Prede_1746 | -
L-Glutamate:ammonia ligase (ADP-forming) | H(+) + L-glutamine zwitterion + ADP + phosphate <=> NH4(+) + ATP + L-glutamate | intracellular | 6.3.1.2 | Prede_1162 or Prede_1543 | -
L-glutamine:D-fructose-6-phosphate isomerase (deaminating) | L-glutamine zwitterion + beta-D-fructofuranose 6-phosphate(2-) <=> 2-ammonio-2-deoxy-D-glucopyranose 6-phosphate(1-) + L-glutamate | intracellular | 2.6.1.16 | Prede_1752 or Prede_1053 or Prede_1421 or Prede_1534 | -
L-Glutamine amidohydrolase | H2O + L-glutamine zwitterion <=> NH4(+) + L-glutamate | intracellular | 1.4.1.13, 1.4.7.1, 3.5.1.2, 3.5.1.38, 4.3.3.6, 6.3.5.4, 6.3.5.5 | Prede_1162 or Prede_1543 | -
L-Alanine:glyoxylate aminotransferase | pyruvate + glycine <=> L-alanine zwitterion + glyoxylate | intracellular | 2.6.1.44 | Prede_1746 | -
L-alanine:oxaloacetate aminotransferase | pyruvate + L-aspartate(1-) <=> L-alanine zwitterion + oxaloacetate | intracellular | 2.6.1.12 | Prede_1746 | -
L-Citrulline:L-aspartate ligase (AMP-forming) | H(+) + diphosphate(3-) + AMP + (N(omega)-L-arginino)succinate(1-) <=> L-citrulline zwitterion + ATP + L-aspartate(1-) | intracellular | 6.3.4.5 | Prede_0159 | -
2-(Nomega-L-arginino)succinate arginine-lyase (fumarate-forming) | L-argininium(1+) + fumarate(2-) <=> (N(omega)-L-arginino)succinate(1-) | intracellular | 4.3.2.1 | Prede_1212 | -